One subsystem of PR_BR_Cellulose (itsamit/BovineGut), a genome-scale metabolic model of an organism or community that the file does not name: 4 reactions and 5 genes.
The model file names no subsystems; reactions are grouped by the subsystem or pathway that their identifiers have in BiGG, VMH, KEGG or MetaCyc, so a group may be only a fragment of its pathway.

1. 5 fluorouridine monophosphate diphosphate phospho alpha D ribosyl transferase, EC 2.4.2.10
   5-FU + PRPP ⇌ 5-Fluorouridine monophosphate + PPi  (c0br)
   Genes: fig|6666666.1104739.peg.768

2. 5'-deoxy-5-fluorocytidine aminohydrolase, EC 3.5.4.5
   5'-Deoxy-5-fluorocytidine + H2O + H+ ⇌ Doxifluridine + NH3  (c0br)
   Genes: fig|6666666.1104739.peg.141

3. 5 fluorouridine monophosphate diphosphate phospho alpha D ribosyl transferase, EC 2.4.2.10
   5-FU + PRPP ⇌ 5-Fluorouridine monophosphate + PPi  (c0pr)
   Genes: fig|6666666.670881.peg.568 or fig|6666666.670881.peg.2077

4. 5'-deoxy-5-fluorocytidine aminohydrolase, EC 3.5.4.5
   5'-Deoxy-5-fluorocytidine + H2O + H+ ⇌ Doxifluridine + NH3  (c0pr)
   Genes: fig|6666666.670881.peg.1218

Genes: fig|6666666.1104739.peg.768, fig|6666666.1104739.peg.141, fig|6666666.670881.peg.568, fig|6666666.670881.peg.2077, fig|6666666.670881.peg.1218

Subsystem: Drug metabolism - other enzymes